A KEGG organism pathway
Organism: Micromonospora terminaliae (Prokaryotes > Bacteria > Actinomycetota > Micromonospora) (part 6 of 8)
Projected from a reference pathway through KEGG orthologs, so not all of it need apply to this organism.

Further reactions:
  CoA <=> Acyl-carrier protein. CoA + Apo-[acyl-carrier protein] <=> Adenosine 3',5'-bisphosphate + Acyl-carrier protein (R01625, EC 2.7.8.7, 2.7.8.-). Catalysed by holo-[acyl-carrier protein] synthase: GCE86_21810; enterobactin synthetase component D / holo-[acyl-carrier protein] synthase: GCE86_03665; 4'-phosphopantetheinyl transferase: GCE86_07970, GCE86_09590, GCE86_13440.
  Acyl-carrier protein <=> Pantetheine 4'-phosphate. Acyl-carrier protein + H2O <=> Pantetheine 4'-phosphate + Apo-[acyl-carrier protein] (R01623, EC 3.1.4.14). Catalysed by [acyl-carrier-protein] phosphodiesterase: GCE86_03670.
  Hexadecanoyl-[acp] <=> Hexadecenoyl-[acyl-carrier protein]. Hexadecanoyl-[acp] + 2 Reduced ferredoxin + Oxygen + 2 H+ <=> Hexadecenoyl-[acyl-carrier protein] + 2 Oxidized ferredoxin + 2 H2O (R08161, EC 1.14.19.2). Catalysed by acyl-[acyl-carrier protein] desaturase: GCE86_04960.
  Malonyl-CoA <=> 3-Hydroxyhexadeca-4,6,8,10,12,14-hexaenoyl-[acp]. 8 Malonyl-CoA + 7 NADPH + 7 H+ + Acyl-carrier protein <=> 3-Hydroxyhexadeca-4,6,8,10,12,14-hexaenoyl-[acp] + 8 CoA + 8 CO2 + 6 H2O + 7 NADP+ (R11435). Catalysed by enediyne polyketide synthase: GCE86_07945.
  Acetoacetyl-CoA <=> Acetoacetate. ATP + Acetoacetate + CoA <=> AMP + Diphosphate + Acetoacetyl-CoA (R01357, EC 6.2.1.16). Catalysed by acetoacetyl-CoA synthetase: GCE86_30230.
  Acetoacetyl-CoA <=> (S)-3-Hydroxybutanoyl-CoA. (S)-3-Hydroxybutanoyl-CoA + NADP+ <=> Acetoacetyl-CoA + NADPH + H+ (R01976, EC 1.1.1.157). Catalysed by 3-hydroxybutyryl-CoA dehydrogenase: GCE86_20170, GCE86_20230, GCE86_26685.
  Butanoyl-CoA <=> Crotonoyl-CoA. Butanoyl-CoA + NADP+ <=> Crotonoyl-CoA + NADPH + H+ (R09738, EC 1.3.1.86). Catalysed by crotonyl-CoA reductase: ccrA (GCE86_20130).
  3-Oxopropanoate <=> beta-Alanine. beta-Alanine + 2-Oxoglutarate <=> 3-Oxopropanoate + L-Glutamate (R00908, EC 2.6.1.19). Catalysed by 4-aminobutyrate aminotransferase: GCE86_15440; 4-aminobutyrate aminotransferase / (S)-3-amino-2-methylpropionate transaminase / 5-aminovalerate transaminase: gabT.
  Propanoyl-CoA <=> Propanoyl phosphate. Propanoyl-CoA + Orthophosphate <=> Propanoyl phosphate + CoA (R00921, EC 2.3.1.8). Catalysed by phosphate acetyltransferase: GCE86_20750.
  Propanoyl-CoA <=> 2-Methylacetoacetyl-CoA. Propanoyl-CoA + Acetyl-CoA <=> CoA + 2-Methylacetoacetyl-CoA (R00927, EC 2.3.1.16). Catalysed by acetyl-CoA acyltransferase: GCE86_02300, GCE86_07515, GCE86_24885.
  Propanoyl-CoA <=> Enzyme N6-(S-propyldihydrolipoyl)lysine. Propanoyl-CoA + Enzyme N6-(dihydrolipoyl)lysine <=> CoA + Enzyme N6-(S-propyldihydrolipoyl)lysine (R10998, EC 2.3.1.168). Catalysed by 2-oxoisovalerate dehydrogenase E2 component (dihydrolipoyl transacylase): GCE86_13235, GCE86_26265.
  2,5-Dichloro-4-oxohex-2-enedioate <=> 2,5-Dichloro-carboxymethylenebut-2-en-4-olide. 2,5-Dichloro-carboxymethylenebut-2-en-4-olide + H2O <=> 2,5-Dichloro-4-oxohex-2-enedioate (R06835, EC 3.1.1.45). Catalysed by carboxymethylenebutenolidase: GCE86_29990.
  L-Glutamate <=> L-Glutamine. L-Glutamine + H2O <=> L-Glutamate + Ammonia (R00256, EC 3.5.1.2, 6.3.5.5). Catalysed by carbamoyl-phosphate synthase large subunit: carB; carbamoyl-phosphate synthase small subunit: carA; phosphoribosylformylglycinamidine synthase subunit PurQ / glutaminase: purQ.
  2-Oxoglutarate <=> L-Glutamate. 2 L-Glutamate + NADP+ <=> L-Glutamine + 2-Oxoglutarate + NADPH + H+ (R00114, EC 1.4.1.13). Catalysed by glutamate synthase (NADPH) large chain: gltB; glutamate synthase (NADPH) small chain: gltD.
  L-Glutamate <=> (S)-1-Pyrroline-5-carboxylate. (S)-1-Pyrroline-5-carboxylate + NAD+ + 2 H2O <=> L-Glutamate + NADH + H+ (R00707, EC 1.2.1.88). Catalysed by 1-pyrroline-5-carboxylate dehydrogenase: pruA.
  2-Oxoglutarate <=> L-Glutamate. L-Glutamate + NAD+ + H2O <=> 2-Oxoglutarate + Ammonia + NADH + H+ (R00243, EC 1.4.1.2). Catalysed by glutamate dehydrogenase: GCE86_20075.
  Glycine + 2-Oxoglutarate <=> Glyoxylate + L-Glutamate. Glycine + H2O + Oxygen <=> Glyoxylate + Ammonia + Hydrogen peroxide (R00366, EC 1.4.3.3). Catalysed by D-amino-acid oxidase: GCE86_09460.
  L-erythro-4-Hydroxyglutamate <=> L-1-Pyrroline-3-hydroxy-5-carboxylate. L-1-Pyrroline-3-hydroxy-5-carboxylate + NAD+ + 2 H2O <=> L-erythro-4-Hydroxyglutamate + NADH + H+ (R04444, EC 1.2.1.88). Catalysed by 1-pyrroline-5-carboxylate dehydrogenase: pruA.
  L-erythro-4-Hydroxyglutamate <=> L-1-Pyrroline-3-hydroxy-5-carboxylate. L-1-Pyrroline-3-hydroxy-5-carboxylate + NADP+ + 2 H2O <=> L-erythro-4-Hydroxyglutamate + NADPH + H+ (R04445, EC 1.2.1.88). Catalysed by 1-pyrroline-5-carboxylate dehydrogenase: pruA.
  L-erythro-4-Hydroxyglutamate <=> L-4-Hydroxyglutamate semialdehyde. L-erythro-4-Hydroxyglutamate + NADH + H+ <=> L-4-Hydroxyglutamate semialdehyde + NAD+ + H2O (R05051, EC 1.2.1.88). Catalysed by 1-pyrroline-5-carboxylate dehydrogenase: pruA.
  Glyoxylate <=> Glycolate. Glycolate + Acceptor <=> Glyoxylate + Reduced acceptor (R00476, EC 1.1.99.14). Catalysed by glycolate dehydrogenase FAD-linked subunit: GCE86_10065, GCE86_23320; glycolate dehydrogenase FAD-binding subunit: GCE86_10070, GCE86_27075; glycolate dehydrogenase iron-sulfur subunit: GCE86_10075.
  Pyridoxine <=> Pyridoxine phosphate. ATP + Pyridoxine <=> ADP + Pyridoxine phosphate (R01909, EC 2.7.1.35). Catalysed by pyridoxine kinase: pdxY (GCE86_11200).
  Glycine <=> L-Threonine. L-Threonine <=> Glycine + Acetaldehyde (R00751, EC 4.1.2.48). Catalysed by threonine aldolase: GCE86_16915.
  (S)-Lactate <=> Acetate. (S)-Lactate + Oxygen <=> Acetate + CO2 + H2O (R00319, EC 1.13.12.4). Catalysed by lactate 2-monooxygenase: GCE86_14420.
  Acetate <=> Acetyl adenylate. ATP + Acetate <=> Diphosphate + Acetyl adenylate (R00316, EC 6.2.1.1). Catalysed by acetyl-CoA synthetase: acs.
  Acetyl adenylate <=> Acetyl-CoA. Acetyl adenylate + CoA <=> AMP + Acetyl-CoA (R00236, EC 6.2.1.1). Catalysed by acetyl-CoA synthetase: acs.
  Acetaldehyde <=> Acetate. Acetaldehyde + NAD+ + H2O <=> Acetate + NADH + H+ (R00710, EC 1.2.1.3). Catalysed by aldehyde dehydrogenase (NAD+): GCE86_04835, GCE86_29510.
  Acetaldehyde <=> Acetate. Acetaldehyde + NADP+ + H2O <=> Acetate + NADPH + H+ (R00711, EC 1.2.1.-). Catalysed by aldehyde dehydrogenase: GCE86_30385.
  Pyruvate <=> (R)-Lactate. (R)-Lactate + Acceptor <=> Pyruvate + Reduced acceptor (R00297, EC 1.1.99.6). Catalysed by D-lactate dehydrogenase: GCE86_12515.
  Pyruvate <=> L-Cysteine. L-Cysteine + H2O <=> Hydrogen sulfide + Pyruvate + Ammonia (R00782, EC 4.4.1.1, 4.4.1.13, 4.4.1.28). Catalysed by cystathionine gamma-lyase: GCE86_00815, GCE86_31415, GCE86_31450; cysteine-S-conjugate beta-lyase: GCE86_12330; L-cysteine desulfidase: GCE86_27215.
  L-Cystine <=> Thiocysteine. L-Cystine + H2O <=> Pyruvate + Ammonia + Thiocysteine (R02408, EC 4.4.1.1, 4.4.1.13). Catalysed by cystathionine gamma-lyase: GCE86_00815, GCE86_31415, GCE86_31450; cysteine-S-conjugate beta-lyase: GCE86_12330.
  D-Alanine <=> D-Alanyl-D-alanine. ATP + 2 D-Alanine <=> ADP + Orthophosphate + D-Alanyl-D-alanine (R01150, EC 6.3.2.4). Catalysed by D-alanine-D-alanine ligase: GCE86_00845, GCE86_25540, GCE86_30415, GCE86_31535.
  Pyruvate <=> Mercaptopyruvate. Mercaptopyruvate + Thioredoxin <=> Hydrogen sulfide + Pyruvate + Thioredoxin disulfide (R03105, EC 2.8.1.2). Catalysed by thiosulfate/3-mercaptopyruvate sulfurtransferase: GCE86_02025, GCE86_23185, GCE86_25810.
  Pyruvate <=> Acetate. Pyruvate + Ubiquinone + H2O <=> Acetate + Ubiquinol + CO2 (R03145, EC 1.2.5.1). Catalysed by pyruvate dehydrogenase (quinone): GCE86_06540, GCE86_15475.
  L-Cysteine + [Enzyme]-cysteine <=> [Enzyme]-S-sulfanylcysteine. [Enzyme]-cysteine + L-Cysteine <=> [Enzyme]-S-sulfanylcysteine + L-Alanine (R07460, EC 2.8.1.7). Catalysed by cysteine desulfurase: GCE86_00485, GCE86_17185.
  Phosphoenolpyruvate <=> Pyruvate. Nucleoside triphosphate + Pyruvate <=> NDP + Phosphoenolpyruvate (R02320, EC 2.7.1.40). Catalysed by pyruvate kinase: pyk.
  Phosphoenolpyruvate <=> Enolpyruvoyl-2-diphospho-5'-guanosine. Phosphoenolpyruvate + GTP <=> Enolpyruvoyl-2-diphospho-5'-guanosine + Diphosphate (R12646, EC 2.7.7.105). Catalysed by 2-phospho-L-lactate/phosphoenolpyruvate guanylyltransferase: cofC.
  Enolpyruvoyl-2-diphospho-5'-guanosine <=> Dehydro coenzyme F420-0. Enolpyruvoyl-2-diphospho-5'-guanosine + 7,8-Didemethyl-8-hydroxy-5-deazariboflavin <=> GMP + Dehydro coenzyme F420-0 (R12648, EC 2.7.8.28). Catalysed by LPPG:FO 2-phospho-L-lactate transferase: GCE86_30270.
  Oxaloacetate <=> L-Aspartate. L-Aspartate + H2O + Oxygen <=> Oxaloacetate + Ammonia + Hydrogen peroxide (R00357, EC 1.4.3.16). Catalysed by L-aspartate oxidase: GCE86_23895.
  2-Oxoglutarate <=> Succinyl-CoA. 2-Oxoglutarate + CoA + NAD+ <=> Succinyl-CoA + CO2 + NADH + H+ (R08549, EC 1.2.1.105). Catalysed by dihydrolipoyl dehydrogenase: lpdA; multifunctional 2-oxoglutarate metabolism enzyme: GCE86_20715.
  D-Glutamate <=> D-Glutamine. D-Glutamine + H2O <=> D-Glutamate + Ammonia (R01579, EC 3.5.1.2). Catalysed by phosphoribosylformylglycinamidine synthase subunit PurQ / glutaminase: purQ.
  2-Methylpropanoyl-CoA <=> 2-Methylprop-2-enoyl-CoA. 2-Methylpropanoyl-CoA + Acceptor <=> 2-Methylprop-2-enoyl-CoA + Reduced acceptor (R02661, EC 1.3.8.5, 1.3.8.7). Catalysed by acyl-CoA dehydrogenase: GCE86_02555, GCE86_04825, GCE86_12325, GCE86_13925, GCE86_18195, GCE86_24170; short-chain 2-methylacyl-CoA dehydrogenase: GCE86_25850.
  2-Methylprop-2-enoyl-CoA <=> (S)-3-Hydroxyisobutyryl-CoA. 2-Methylprop-2-enoyl-CoA + H2O <=> (S)-3-Hydroxyisobutyryl-CoA (R04224, EC 4.2.1.17). Catalysed by enoyl-CoA hydratase: GCE86_00405.
  (S)-3-Hydroxyisobutyrate <=> (S)-Methylmalonate semialdehyde. (S)-3-Hydroxyisobutyrate + NAD+ <=> (S)-Methylmalonate semialdehyde + NADH + H+ (R05066, EC 1.1.1.31). Catalysed by 3-hydroxyisobutyrate dehydrogenase: GCE86_12695.
  (S)-Methylmalonate semialdehyde <=> Propanoyl-CoA. (S)-Methylmalonate semialdehyde + CoA + NAD+ <=> Propanoyl-CoA + CO2 + NADH + H+ (R00935, EC 1.2.1.27). Catalysed by malonate-semialdehyde dehydrogenase (acetylating) / methylmalonate-semialdehyde dehydrogenase: mmsA.
  (S)-Methylmalonate semialdehyde <=> Methylmalonate. (S)-Methylmalonate semialdehyde + NAD+ + H2O <=> Methylmalonate + NADH + H+ (R03869, EC 1.2.1.3). Catalysed by aldehyde dehydrogenase (NAD+): GCE86_04835, GCE86_29510.
  (S)-Methylmalonate semialdehyde <=> L-3-Aminoisobutanoate. L-3-Aminoisobutanoate + 2-Oxoglutarate <=> (S)-Methylmalonate semialdehyde + L-Glutamate (R04188, EC 2.6.1.22). Catalysed by 4-aminobutyrate aminotransferase / (S)-3-amino-2-methylpropionate transaminase / 5-aminovalerate transaminase: gabT.
  2-Methylpropanoyl-CoA <=> [Dihydrolipoyllysine-residue (2-methylpropanoyl)transferase] S-(2-methylpropanoyl)dihydrolipoyllysine. 2-Methylpropanoyl-CoA + Enzyme N6-(dihydrolipoyl)lysine <=> CoA + [Dihydrolipoyllysine-residue (2-methylpropanoyl)transferase] S-(2-methylpropanoyl)dihydrolipoyllysine (R02662, EC 2.3.1.168). Catalysed by 2-oxoisovalerate dehydrogenase E2 component (dihydrolipoyl transacylase): GCE86_13235, GCE86_26265.
  Phenylpyruvate <=> 2-Hydroxyphenylacetate. Phenylpyruvate + Oxygen <=> 2-Hydroxyphenylacetate + CO2 (R01372, EC 1.13.11.27). Catalysed by 4-hydroxyphenylpyruvate dioxygenase: hppD.
  2-Phenylacetamide <=> Phenylacetic acid. 2-Phenylacetamide + H2O <=> Phenylacetic acid + Ammonia (R02540, EC 3.5.1.4). Catalysed by amidase: GCE86_18205, GCE86_19360, GCE86_30140.
  Maleylpyruvate <=> 3-Fumarylpyruvate (R03868, EC 5.2.1.4). Catalysed by maleylpyruvate isomerase: GCE86_16060.
  L-Phenylalanine <=> 2-Phenylacetamide. L-Phenylalanine + Oxygen <=> 2-Phenylacetamide + CO2 (R00698, EC 1.11.1.21). Catalysed by catalase-peroxidase: katG (GCE86_14370).
  3-(4-Hydroxyphenyl)pyruvate <=> (S)-4-Hydroxymandelate. 3-(4-Hydroxyphenyl)pyruvate + Oxygen <=> (S)-4-Hydroxymandelate + CO2 (R06632, EC 1.13.11.46). Catalysed by 4-hydroxymandelate synthase: hppD (GCE86_13405).
  (S)-4-Hydroxymandelate <=> 4-Hydroxyphenylglyoxylate. (S)-4-Hydroxymandelate + Oxygen <=> 4-Hydroxyphenylglyoxylate + Hydrogen peroxide (R06633, EC 1.1.3.46). Catalysed by 4-hydroxymandelate oxidase: GCE86_13310.
  4-Hydroxyphenylglyoxylate <=> L-4-Hydroxyphenylglycine. 4-Hydroxyphenylglyoxylate + L-Tyrosine <=> L-4-Hydroxyphenylglycine + 3-(4-Hydroxyphenyl)pyruvate (R06626, EC 2.6.1.103). Catalysed by (S)-3,5-dihydroxyphenylglycine transaminase: GCE86_08080, GCE86_13305.
  Mandelonitrile <=> Prunasin. Prunasin + H2O <=> Mandelonitrile + D-Glucose (R02558, EC 3.2.1.21). Catalysed by beta-glucosidase: GCE86_12645, GCE86_12725; beta-glucosidase: GCE86_02545, GCE86_10605, GCE86_15185, GCE86_17980.
  Prunasin <=> Amygdalin. Prunasin + D-Glucose <=> Amygdalin + H2O (R02985, EC 3.2.1.21). Catalysed by beta-glucosidase: GCE86_12645, GCE86_12725; beta-glucosidase: GCE86_02545, GCE86_10605, GCE86_15185, GCE86_17980.
  Quercetin <=> Isoquercitrin. Isoquercitrin + H2O <=> Quercetin + beta-D-Glucose (R13065, EC 3.2.1.21). Catalysed by beta-glucosidase: GCE86_12645, GCE86_12725; beta-glucosidase: GCE86_02545, GCE86_10605, GCE86_15185, GCE86_17980.
  4-Coumaryl alcohol <=> p-Hydroxyphenyl lignin (R04007, EC 1.11.1.21). Catalysed by catalase-peroxidase: katG.
  Coniferyl alcohol <=> Guaiacyl lignin (R02596, EC 1.11.1.21). Catalysed by catalase-peroxidase: katG.
  Sinapyl alcohol <=> Syringyl lignin (R03919, EC 1.11.1.21). Catalysed by catalase-peroxidase: katG.
  Itaconate <=> Itaconyl-CoA. ATP + Itaconate + CoA <=> ADP + Orthophosphate + Itaconyl-CoA (R02404, EC 6.2.1.5). Catalysed by succinyl-CoA synthetase alpha subunit: sucD; succinyl-CoA synthetase beta subunit: sucC.
  2-Aminomuconate <=> gamma-Oxalocrotonate. 2-Aminomuconate + H2O <=> gamma-Oxalocrotonate + Ammonia (R03887, EC 3.5.99.5). Catalysed by 2-aminomuconate deaminase: GCE86_19375.
  2-Deoxy-5-keto-D-gluconic acid 6-phosphate <=> 2-Deoxy-5-keto-D-gluconic acid. 2-Deoxy-5-keto-D-gluconic acid + ATP <=> 2-Deoxy-5-keto-D-gluconic acid 6-phosphate + ADP (R05661, EC 2.7.1.92). Catalysed by 5-dehydro-2-deoxygluconokinase: iolC (GCE86_03400).
  D-Fructose 6-phosphate <=> D-Fructose 1,6-bisphosphate. Diphosphate + D-Fructose 6-phosphate <=> Orthophosphate + D-Fructose 1,6-bisphosphate (R00764, EC 2.7.1.90). Catalysed by ATP-dependent phosphofructokinase / diphosphate-dependent phosphofructokinase: GCE86_03275, GCE86_16970.
  D-Ribulose 5-phosphate <=> D-Ribitol 5-phosphate. D-Ribitol 5-phosphate + NADP+ <=> D-Ribulose 5-phosphate + NADPH + H+ (R01525, EC 1.1.1.405). Catalysed by ribitol-5-phosphate 2-dehydrogenase (NADP+) / D-ribitol-5-phosphate cytidylyltransferase: GCE86_03895.
  D-Ribulose 5-phosphate <=> D-Ribulose. ATP + D-Ribulose <=> ADP + D-Ribulose 5-phosphate (R01526, EC 2.7.1.16). Catalysed by L-ribulokinase: araB (GCE86_13295), araB (GCE86_14590).
  GTP <=> Guanosine 3'-diphosphate 5'-triphosphate. ATP + GTP <=> AMP + Guanosine 3'-diphosphate 5'-triphosphate (R00429, EC 2.7.6.5). Catalysed by GTP diphosphokinase / guanosine-3',5'-bis(diphosphate) 3'-diphosphatase: GCE86_04935, GCE86_17110.
  Guanosine 3'-diphosphate 5'-triphosphate <=> Guanosine 3',5'-bis(diphosphate). Guanosine 3'-diphosphate 5'-triphosphate + H2O <=> Guanosine 3',5'-bis(diphosphate) + Orthophosphate (R03409, EC 3.6.1.11, 3.6.1.40). Catalysed by exopolyphosphatase / guanosine-5'-triphosphate,3'-diphosphate pyrophosphatase: GCE86_22910, GCE86_29965.
  Guanosine 3',5'-bis(diphosphate) <=> GDP. Guanosine 3',5'-bis(diphosphate) + H2O <=> GDP + Diphosphate (R00336, EC 3.1.7.2). Catalysed by GTP diphosphokinase / guanosine-3',5'-bis(diphosphate) 3'-diphosphatase: GCE86_04935, GCE86_17110.
  GDP <=> GTP. GTP + Pyruvate <=> GDP + Phosphoenolpyruvate (R00430, EC 2.7.1.40). Catalysed by pyruvate kinase: pyk.
  Guanine <=> GMP. GMP + Diphosphate <=> Guanine + 5-Phospho-alpha-D-ribose 1-diphosphate (R01229, EC 2.4.2.8). Catalysed by hypoxanthine phosphoribosyltransferase: hpt (GCE86_24050).
  Xanthine <=> Xanthosine 5'-phosphate. Xanthosine 5'-phosphate + Diphosphate <=> Xanthine + 5-Phospho-alpha-D-ribose 1-diphosphate (R02142, EC 2.4.2.8). Catalysed by hypoxanthine phosphoribosyltransferase: hpt.
  Xanthosine 5'-phosphate <=> Xanthosine. Xanthosine 5'-phosphate + H2O <=> Xanthosine + Orthophosphate (R02719, EC 3.1.3.5). Catalysed by 5'-nucleotidase: GCE86_24345; 5'-nucleotidase: GCE86_15525.
  Xanthosine <=> Xanthine. Xanthosine + Orthophosphate <=> Xanthine + alpha-D-Ribose 1-phosphate (R02297, EC 2.4.2.1). Catalysed by purine-nucleoside phosphorylase: deoD.
  dGTP <=> dGMP. dGTP + H2O <=> dGMP + Diphosphate (R01855, EC 3.6.1.-). Catalysed by XTP/dITP diphosphohydrolase: rdgB (GCE86_00105).
  dGTP <=> Deoxyguanosine. dGTP + H2O <=> Deoxyguanosine + Triphosphate (R01856, EC 3.1.5.1). Catalysed by dGTPase: dgt (GCE86_04105), GCE86_18650.
  Deoxyguanosine <=> dGMP. dGMP + H2O <=> Deoxyguanosine + Orthophosphate (R01968, EC 3.1.3.5). Catalysed by 5'-nucleotidase: GCE86_24345; 5'-nucleotidase: GCE86_15525.
  Deoxyguanosine <=> Guanine. Deoxyguanosine + Orthophosphate <=> Guanine + 2-Deoxy-D-ribose 1-phosphate (R01969, EC 2.4.2.1). Catalysed by purine-nucleoside phosphorylase: deoD.
  Folinic acid <=> 5,10-Methenyltetrahydrofolate. ATP + Folinic acid + H+ <=> ADP + Orthophosphate + 5,10-Methenyltetrahydrofolate (R02301, EC 6.3.3.2). Catalysed by 5-formyltetrahydrofolate cyclo-ligase: GCE86_29055.
  Tetrahydrofolate <=> 10-Formyltetrahydrofolate. L-Methionyl-tRNA + 10-Formyltetrahydrofolate <=> Tetrahydrofolate + N-Formylmethionyl-tRNA (R03940, EC 2.1.2.9). Catalysed by methionyl-tRNA formyltransferase: GCE86_05205.
  Tetrahydrofolate <=> 5,10-Methenyltetrahydrofolate. 5'-Phosphoribosylglycinamide + 5,10-Methenyltetrahydrofolate + H2O <=> 5'-Phosphoribosyl-N-formylglycinamide + Tetrahydrofolate (R04326, EC 2.1.2.2). Catalysed by phosphoribosylglycinamide formyltransferase 1: GCE86_21520.
  Thiosulfate <=> Sulfite. Thiosulfate + Cyanide ion <=> Sulfite + Thiocyanate (R01931, EC 2.8.1.1). Catalysed by thiosulfate/3-mercaptopyruvate sulfurtransferase: GCE86_02025, GCE86_23185, GCE86_25810.
  Adenylyl sulfate <=> P1,P4-Bis(5'-adenosyl)tetraphosphate. Adenylyl sulfate + ATP <=> Sulfate + P1,P4-Bis(5'-adenosyl)tetraphosphate (R01618, EC 2.7.7.53). Catalysed by ATP adenylyltransferase: GCE86_04700.
  AMP <=> Adenosine. ATP + Adenosine <=> ADP + AMP (R00185, EC 2.7.1.20). Catalysed by adenosine kinase: GCE86_17200.
  Adenosine <=> Adenine. Adenosine + Orthophosphate <=> Adenine + alpha-D-Ribose 1-phosphate (R01561, EC 2.4.2.1). Catalysed by purine-nucleoside phosphorylase: deoD.
  AMP <=> Adenine. AMP + Diphosphate <=> Adenine + 5-Phospho-alpha-D-ribose 1-diphosphate (R00190, EC 2.4.2.7). Catalysed by adenine phosphoribosyltransferase: GCE86_04930, GCE86_26190.
  P1,P4-Bis(5'-adenosyl)tetraphosphate <=> ADP. ADP + ATP <=> Orthophosphate + P1,P4-Bis(5'-adenosyl)tetraphosphate (R00126, EC 2.7.7.53). Catalysed by ATP adenylyltransferase: GCE86_04700.
  3',5'-Cyclic AMP <=> AMP. 3',5'-Cyclic AMP + H2O <=> AMP (R00191, EC 3.1.4.53). Catalysed by 3',5'-cyclic-AMP phosphodiesterase: GCE86_24365.
  dATP <=> dADP. dATP + Pyruvate <=> dADP + Phosphoenolpyruvate (R01138, EC 2.7.1.40). Catalysed by pyruvate kinase: pyk.
  dADP <=> dAMP. ATP + dAMP <=> ADP + dADP (R01547, EC 2.7.4.3). Catalysed by adenylate kinase: GCE86_22085.
  dAMP <=> Deoxyadenosine. dAMP + H2O <=> Deoxyadenosine + Orthophosphate (R02088, EC 3.1.3.5). Catalysed by 5'-nucleotidase: GCE86_24345; 5'-nucleotidase: GCE86_15525.
  Deoxyadenosine <=> Deoxyinosine. Deoxyadenosine + H2O <=> Deoxyinosine + Ammonia (R02556, EC 3.5.4.4). Catalysed by adenosine deaminase: GCE86_29415.
  Deoxyadenosine <=> Adenine. Deoxyadenosine + Orthophosphate <=> Adenine + 2-Deoxy-D-ribose 1-phosphate (R02557, EC 2.4.2.1). Catalysed by purine-nucleoside phosphorylase: deoD.
  Methanesulfonic acid <=> Sulfite. Methanesulfonic acid + Reduced FMN + Oxygen <=> FMN + Sulfite + H2O + Formaldehyde (R10206, EC 1.14.14.34, 1.14.14.5). Catalysed by FMN reductase: GCE86_05390; alkanesulfonate monooxygenase: GCE86_13865.
  L-Methionine <=> Methanethiol. L-Methionine + H2O <=> Methanethiol + Ammonia + 2-Oxobutanoate (R00654, EC 4.4.1.11). Catalysed by methionine-gamma-lyase: GCE86_16295.
  Cob(I)yrinate a,c diamide <=> Adenosyl cobyrinate a,c diamide. Cob(I)yrinate a,c diamide + ATP <=> Adenosyl cobyrinate a,c diamide + Triphosphate (R05220, EC 2.5.1.17). Catalysed by cob(I)alamin adenosyltransferase: GCE86_20240; cob(I)alamin adenosyltransferase: cobO.
  1-(5'-Phosphoribosyl)-5-amino-4-imidazolecarboxamide <=> 5-Amino-4-imidazolecarboxyamide. 1-(5'-Phosphoribosyl)-5-amino-4-imidazolecarboxamide + Diphosphate <=> 5-Amino-4-imidazolecarboxyamide + 5-Phospho-alpha-D-ribose 1-diphosphate (R04378, EC 2.4.2.7). Catalysed by adenine phosphoribosyltransferase: GCE86_04930, GCE86_26190.
  Hypoxanthine <=> Deoxyinosine. Deoxyinosine + Orthophosphate <=> Hypoxanthine + 2-Deoxy-D-ribose 1-phosphate (R02748, EC 2.4.2.1). Catalysed by purine-nucleoside phosphorylase: deoD.
  IMP <=> Hypoxanthine. IMP + Diphosphate <=> Hypoxanthine + 5-Phospho-alpha-D-ribose 1-diphosphate (R01132, EC 2.4.2.8). Catalysed by hypoxanthine phosphoribosyltransferase: hpt.
  IMP <=> GMP. IMP + Ammonia + NADP+ <=> GMP + NADPH + H+ (R01134, EC 1.7.1.7). Catalysed by GMP reductase: GCE86_29620.
  Dimethylallyl diphosphate <=> tRNA containing 6-isopentenyladenosine. Dimethylallyl diphosphate + tRNA adenine <=> Diphosphate + tRNA containing 6-isopentenyladenosine (R01122, EC 2.5.1.75). Catalysed by tRNA dimethylallyltransferase: miaA (GCE86_01935).
  3-Methyl-2-oxobutanoic acid <=> L-Valine. L-Valine + H2O + NAD+ <=> 3-Methyl-2-oxobutanoic acid + Ammonia + NADH + H+ (R01434, EC 1.4.1.23). Catalysed by valine dehydrogenase (NAD+): GCE86_26655.
  3-Methyl-2-oxobutanoic acid <=> [Dihydrolipoyllysine-residue (2-methylpropanoyl)transferase] S-(2-methylpropanoyl)dihydrolipoyllysine. 3-Methyl-2-oxobutanoic acid + Enzyme N6-(lipoyl)lysine <=> [Dihydrolipoyllysine-residue (2-methylpropanoyl)transferase] S-(2-methylpropanoyl)dihydrolipoyllysine + CO2 (R01701, EC 1.2.4.4). Catalysed by 2-oxoisovalerate dehydrogenase E1 component subunit alpha: pdhA; 2-oxoisovalerate dehydrogenase E1 component subunit beta: GCE86_13240, GCE86_26270; 2-oxoisovalerate dehydrogenase E1 component: GCE86_17945.
  2-Oxobutanoate <=> 2-(alpha-Hydroxypropyl)thiamine diphosphate. 2-Oxobutanoate + Thiamin diphosphate <=> 2-(alpha-Hydroxypropyl)thiamine diphosphate + CO2 (R10996, EC 1.2.4.4). Catalysed by 2-oxoisovalerate dehydrogenase E1 component subunit alpha: pdhA; 2-oxoisovalerate dehydrogenase E1 component subunit beta: GCE86_13240, GCE86_26270; 2-oxoisovalerate dehydrogenase E1 component: GCE86_17945.
  2-(alpha-Hydroxypropyl)thiamine diphosphate <=> Enzyme N6-(S-propyldihydrolipoyl)lysine. 2-(alpha-Hydroxypropyl)thiamine diphosphate + Enzyme N6-(lipoyl)lysine <=> Enzyme N6-(S-propyldihydrolipoyl)lysine + Thiamin diphosphate (R10997, EC 1.2.4.4). Catalysed by 2-oxoisovalerate dehydrogenase E1 component subunit alpha: pdhA; 2-oxoisovalerate dehydrogenase E1 component subunit beta: GCE86_13240, GCE86_26270; 2-oxoisovalerate dehydrogenase E1 component: GCE86_17945.
  (S)-3-Methyl-2-oxopentanoic acid <=> [Dihydrolipoyllysine-residue (2-methylpropanoyl)transferase] S-(2-methylbutanoyl)dihydrolipoyllysine. (S)-3-Methyl-2-oxopentanoic acid + Enzyme N6-(lipoyl)lysine <=> [Dihydrolipoyllysine-residue (2-methylpropanoyl)transferase] S-(2-methylbutanoyl)dihydrolipoyllysine + CO2 (R04225, EC 1.2.4.4). Catalysed by 2-oxoisovalerate dehydrogenase E1 component subunit alpha: pdhA; 2-oxoisovalerate dehydrogenase E1 component subunit beta: GCE86_13240, GCE86_26270; 2-oxoisovalerate dehydrogenase E1 component: GCE86_17945.
  (S)-2-Methylbutanoyl-CoA <=> [Dihydrolipoyllysine-residue (2-methylpropanoyl)transferase] S-(2-methylbutanoyl)dihydrolipoyllysine. (S)-2-Methylbutanoyl-CoA + Enzyme N6-(dihydrolipoyl)lysine <=> CoA + [Dihydrolipoyllysine-residue (2-methylpropanoyl)transferase] S-(2-methylbutanoyl)dihydrolipoyllysine (R03174, EC 2.3.1.168). Catalysed by 2-oxoisovalerate dehydrogenase E2 component (dihydrolipoyl transacylase): GCE86_13235, GCE86_26265.
  alpha-D-Glucose <=> D-Fructose (R00878, EC 5.3.1.5). Catalysed by xylose isomerase: GCE86_19975.
  D-Fructose <=> D-Fructose 6-phosphate. ATP + D-Fructose <=> ADP + D-Fructose 6-phosphate (R00760, EC 2.7.1.4). Catalysed by fructokinase: GCE86_15610.
  D-Fructose 1-phosphate <=> Glycerone phosphate. D-Fructose 1-phosphate <=> Glycerone phosphate + D-Glyceraldehyde (R02568, EC 4.1.2.13). Catalysed by fructose-bisphosphate aldolase, class II: fbaA.
  alpha-D-Glucose <=> beta-D-Glucose (R01602, EC 5.1.3.3). Catalysed by aldose 1-epimerase: GCE86_28200.
  beta-D-Glucose <=> beta-D-Glucose 6-phosphate. ATP + beta-D-Glucose <=> ADP + beta-D-Glucose 6-phosphate (R01600, EC 2.7.1.2). Catalysed by glucokinase: GCE86_00825, GCE86_10265, GCE86_10350, GCE86_17030, GCE86_23545, GCE86_31405, GCE86_31460, GCE86_31555.
  beta-D-Glucose <=> beta-D-Glucose 6-phosphate. Polyphosphate + beta-D-Glucose <=> Polyphosphate + beta-D-Glucose 6-phosphate (R02187, EC 2.7.1.63). Catalysed by polyphosphate glucokinase: GCE86_22645.
  CTP <=> CMP. CTP + H2O <=> CMP + Diphosphate (R00515, EC 3.6.1.-). Catalysed by nucleoside triphosphate pyrophosphatase: GCE86_29655.
  CMP <=> Cytidine. CMP + H2O <=> Cytidine + Orthophosphate (R00511, EC 3.1.3.5). Catalysed by 5'-nucleotidase: GCE86_24345; 5'-nucleotidase: GCE86_15525.
  Cytidine <=> Uridine. Cytidine + H2O <=> Uridine + Ammonia (R01878, EC 3.5.4.5). Catalysed by cytidine deaminase: GCE86_04155, GCE86_29375.
  Uracil <=> Pseudouridine 5'-phosphate. Uracil + D-Ribose 5-phosphate <=> Pseudouridine 5'-phosphate + H2O (R01055, EC 4.2.1.70). Catalysed by pseudouridylate synthase: GCE86_02100.
  CDP <=> CMP. ATP + CMP <=> ADP + CDP (R00512, EC 2.7.4.25). Catalysed by CMP/dCMP kinase: GCE86_05180, GCE86_05760.
  dCTP <=> dUTP. dCTP + H2O <=> dUTP + Ammonia (R02325, EC 3.5.4.13). Catalysed by dCTP deaminase: GCE86_26030.
  dUDP <=> dUMP. ATP + dUMP <=> ADP + dUDP (R02098, EC 2.7.4.9). Catalysed by dTMP kinase: GCE86_15485, GCE86_19915, GCE86_27810.
  L-Lysine <=> (3S)-3,6-Diaminohexanoate (R00461, EC 5.4.3.2). Catalysed by lysine 2,3-aminomutase: GCE86_10815.
  (3S)-3,6-Diaminohexanoate <=> (3S,5S)-3,5-Diaminohexanoate (R03275, EC 5.4.3.3). Catalysed by beta-lysine 5,6-aminomutase alpha subunit: GCE86_10830; beta-lysine 5,6-aminomutase beta subunit: GCE86_10835.
  (3S,5S)-3,5-Diaminohexanoate <=> (S)-5-Amino-3-oxohexanoic acid. (3S,5S)-3,5-Diaminohexanoate + H2O + NAD+ <=> (S)-5-Amino-3-oxohexanoic acid + Ammonia + NADH + H+ (R03349, EC 1.4.1.11). Catalysed by L-erythro-3,5-diaminohexanoate dehydrogenase: GCE86_10820.
  (S)-5-Amino-3-oxohexanoic acid <=> L-3-Aminobutyryl-CoA. (S)-5-Amino-3-oxohexanoic acid + Acetyl-CoA <=> L-3-Aminobutyryl-CoA + Acetoacetate (R10564, EC 2.3.1.247). Catalysed by 3-keto-5-aminohexanoate cleavage enzyme: GCE86_23135.
  L-3-Aminobutyryl-CoA <=> Crotonoyl-CoA. L-3-Aminobutyryl-CoA <=> Crotonoyl-CoA + Ammonia (R03030, EC 4.3.1.14). Catalysed by 3-aminobutyryl-CoA ammonia-lyase: GCE86_10840.
  D-Proline <=> 1-Pyrroline-2-carboxylate. D-Proline + Oxygen <=> 1-Pyrroline-2-carboxylate + Hydrogen peroxide (R02894, EC 1.4.3.3). Catalysed by D-amino-acid oxidase: GCE86_09460.
  D-Lysine <=> (2R,5S)-2,5-Diaminohexanoate (R02852, EC 5.4.3.3). Catalysed by beta-lysine 5,6-aminomutase alpha subunit: GCE86_10830; beta-lysine 5,6-aminomutase beta subunit: GCE86_10835.
  L-Serine <=> Dehydroalanine. L-Serine <=> Dehydroalanine + H2O (R00590, EC 4.3.1.17). Catalysed by L-serine dehydratase: GCE86_28230.
  L-Serine <=> L-Cysteine. L-Serine + Hydrogen sulfide <=> L-Cysteine + H2O (R00891, EC 4.2.1.22). Catalysed by cystathionine beta-synthase: GCE86_30080.
  L-Serine <=> 5,10-Methylenetetrahydromethanopterin. L-Serine + 5,6,7,8-Tetrahydromethanopterin <=> 5,10-Methylenetetrahydromethanopterin + Glycine + H2O (R09099, EC 2.1.2.1). Catalysed by glycine hydroxymethyltransferase: GCE86_13290, GCE86_20315.
  Chitin <=> N-Acetyl-D-glucosamine. Chitin + H2O <=> N-Acetyl-D-glucosamine + Chitin (R01206, EC 3.2.1.14). Catalysed by chitinase: GCE86_03330, GCE86_03650, GCE86_08525, GCE86_14185, GCE86_16935.
  Chitin <=> Chitobiose. Chitin + H2O <=> Chitobiose + Chitin (R02334, EC 3.2.1.14). Catalysed by chitinase: GCE86_03330, GCE86_03650, GCE86_08525, GCE86_14185, GCE86_16935.
  Chitobiose <=> N-Acetyl-D-glucosamine. Chitobiose + H2O <=> 2 N-Acetyl-D-glucosamine (R00022, EC 3.2.1.52). Catalysed by beta-N-acetylhexosaminidase: GCE86_00345, GCE86_04600, GCE86_09765, GCE86_18080; hexosaminidase: GCE86_09465, GCE86_18665.
  Uroporphyrinogen I <=> Coproporphyrinogen I. Uroporphyrinogen I <=> Coproporphyrinogen I + 4 CO2 (R04972, EC 4.1.1.37). Catalysed by uroporphyrinogen decarboxylase: hemE.
  Protoporphyrin <=> Magnesium protoporphyrin. ATP + Protoporphyrin + Magnesium cation + H2O <=> ADP + Orthophosphate + Magnesium protoporphyrin + 2 H+ (R03877, EC 6.6.1.1). Catalysed by magnesium chelatase subunit I: GCE86_30760.
  Heme <=> Heme O. Heme + H2O + trans,trans-Farnesyl diphosphate <=> Heme O + Diphosphate (R07411, EC 2.5.1.141). Catalysed by heme o synthase: GCE86_15955.
  Heme O <=> Heme A. Heme O + H2O + 2 Acceptor <=> Heme A + 2 Reduced acceptor (R07412, EC 1.17.99.9). Catalysed by heme a synthase: GCE86_15935.
  Hydroxyproline <=> L-1-Pyrroline-3-hydroxy-5-carboxylate. Hydroxyproline + NAD+ <=> L-1-Pyrroline-3-hydroxy-5-carboxylate + NADH + H+ (R03291, EC 1.5.1.2). Catalysed by pyrroline-5-carboxylate reductase: proC.
  Hydroxyproline <=> L-1-Pyrroline-3-hydroxy-5-carboxylate. Hydroxyproline + NADP+ <=> L-1-Pyrroline-3-hydroxy-5-carboxylate + NADPH + H+ (R03293, EC 1.5.1.2). Catalysed by pyrroline-5-carboxylate reductase: proC.
  alpha-D-Ribose 1-phosphate <=> D-Ribose 5-phosphate (R01057, EC 5.4.2.2). Catalysed by phosphoglucomutase: GCE86_04050.
  UMP <=> UTP. UTP + H2O <=> UMP + Diphosphate (R00662, EC 3.6.1.-). Catalysed by nucleoside triphosphate pyrophosphatase: GCE86_29655.

The pathway described above: Metabolic pathways - Micromonospora terminaliae
KEGG pathway mtem01100
